nicotine degradation V in an organism or community that the file does not name
Subsystem of esiliculosus (AuReMe/aureme_docker), a genome-scale metabolic model of an organism or community that the file does not name. It holds 4 reactions and 3 genes.
The model file names no subsystems; reactions are grouped by the subsystem or pathway that their identifiers have in BiGG, VMH, KEGG or MetaCyc, so a group may be only a fragment of its pathway.

- oxygen + cotinine + a reduced flavoprotein → H2O + an oxidized flavoprotein + trans-3'-hydroxycotinine in the cytosol. RXN66-161, encoded by Ec-01_010880 or Ec-00_001320 or Ec-26_003280.
- cotinine + a reduced flavoprotein + oxygen → N'-hydroxymethyl-norcotinine + H2O + an oxidized flavoprotein in the cytosol. RXN66-169, encoded by Ec-01_010880 or Ec-00_001320 or Ec-26_003280.
- a reduced flavoprotein + oxygen + N'-hydroxymethyl-norcotinine → norcotinine + H2O + an oxidized flavoprotein in the cytosol. RXN66-170, no gene assigned.
- oxygen + a reduced flavoprotein + cotinine → 5'-hydroxycotinine + H2O + an oxidized flavoprotein in the cytosol. RXN66-163, encoded by Ec-01_010880 or Ec-00_001320 or Ec-26_003280.